Microbial metabolism in diverse environments - Acinetobacter equi (part 2 of 2)
KEGG pathway aei01120
Organism: Acinetobacter equi (Prokaryotes > Bacteria > other Gammaproteobacteria > Acinetobacter)
Derived from the reference map by orthology, which does not show that the pathway is active here.
Only part of this genome's gene assignments is listed here.

## Further reactions
* Succinate semialdehyde <=> Succinate. Succinate semialdehyde + NADP+ + H2O <=> Succinate + NADPH + H+ (R00714, EC 1.2.1.16, 1.2.1.79). Catalysed by succinate-semialdehyde dehydrogenase / glutarate-semialdehyde dehydrogenase: gabD, AOY20_11460.
* (S)-3-Hydroxybutanoyl-CoA <=> Acetoacetyl-CoA. (S)-3-Hydroxybutanoyl-CoA + NADP+ <=> Acetoacetyl-CoA + NADPH + H+ (R01976, EC 1.1.1.157). Catalysed by 3-hydroxybutyryl-CoA dehydrogenase: AOY20_13460.
* 4-Methylcatechol <=> 3-Methyl-cis,cis-hexadienedioate. 4-Methylcatechol + Oxygen <=> 3-Methyl-cis,cis-hexadienedioate (R05299, EC 1.13.11.1). Catalysed by catechol 1,2-dioxygenase: AOY20_11305.
* 3-Methyl-cis,cis-hexadienedioate <=> 3-Methylmuconolactone (R09229, EC 5.5.1.1). Catalysed by muconate cycloisomerase: AOY20_11315.
* Oxaloacetate <=> Phosphoenolpyruvate. GTP + Oxaloacetate <=> GDP + Phosphoenolpyruvate + CO2 (R00431, EC 4.1.1.32). Catalysed by phosphoenolpyruvate carboxykinase (GTP): AOY20_00150.
* Oxaloacetate <=> Phosphoenolpyruvate. ITP + Oxaloacetate <=> IDP + Phosphoenolpyruvate + CO2 (R00726, EC 4.1.1.32). Catalysed by phosphoenolpyruvate carboxykinase (GTP): AOY20_00150.
* Adipyl-CoA <=> 5-Carboxy-2-pentenoyl-CoA. Adipyl-CoA + FAD <=> 5-Carboxy-2-pentenoyl-CoA + FADH2 (R06943, EC 1.3.99.-). Catalysed by acyl-CoA dehydrogenase: AOY20_11420, AOY20_13470.
* L-Glutamate <=> L-Glutamine. 2 L-Glutamate + NADP+ <=> L-Glutamine + 2-Oxoglutarate + NADPH + H+ (R00114, EC 1.4.1.13). Catalysed by glutamate synthase (NADPH) large chain: gltB; glutamate synthase (NADPH) small chain: AOY20_05285.
* L-Glutamate <=> 2-Oxoglutarate. L-Glutamate + NAD+ + H2O <=> 2-Oxoglutarate + Ammonia + NADH + H+ (R00243, EC 1.4.1.3). Catalysed by glutamate dehydrogenase (NAD(P)+): AOY20_12380.
* 2-Oxoglutarate <=> Succinyl-CoA. 2-Oxoglutarate + CoA + NAD+ <=> Succinyl-CoA + CO2 + NADH + H+ (R08549, EC 1.2.1.105). Catalysed by 2-oxoglutarate dehydrogenase E1 component: AOY20_00570; dihydrolipoyl dehydrogenase: AOY20_00560; 2-oxoglutarate dehydrogenase E2 component (dihydrolipoamide succinyltransferase): AOY20_00565.
* 4-Aminobutanoate <=> Succinate semialdehyde. 4-Aminobutanoate + 2-Oxoglutarate <=> Succinate semialdehyde + L-Glutamate (R01648, EC 2.6.1.19). Catalysed by 4-aminobutyrate aminotransferase / (S)-3-amino-2-methylpropionate transaminase / 5-aminovalerate transaminase: AOY20_10330.
* L-Glutamate <=> L-Glutamyl-tRNA(Glu). tRNA(Glu) + L-Glutamate + ATP <=> L-Glutamyl-tRNA(Glu) + Diphosphate + AMP (R05578, EC 6.1.1.17). Catalysed by glutamyl-tRNA synthetase: AOY20_05185.
* L-Glutamyl-tRNA(Glu) <=> (S)-4-Amino-5-oxopentanoate. L-Glutamyl-tRNA(Glu) + NADPH + H+ <=> (S)-4-Amino-5-oxopentanoate + tRNA(Glu) + NADP+ (R04109, EC 1.2.1.70). Catalysed by glutamyl-tRNA reductase: AOY20_07535.
* (S)-4-Amino-5-oxopentanoate <=> 5-Aminolevulinate. 5-Aminolevulinate <=> (S)-4-Amino-5-oxopentanoate (R02272, EC 5.4.3.8). Catalysed by glutamate-1-semialdehyde 2,1-aminomutase: AOY20_10230.
* 5-Aminolevulinate <=> Porphobilinogen. 2 5-Aminolevulinate <=> Porphobilinogen + 2 H2O (R00036, EC 4.2.1.24). Catalysed by porphobilinogen synthase: AOY20_07100.
* Porphobilinogen <=> Hydroxymethylbilane. 4 Porphobilinogen + H2O <=> Hydroxymethylbilane + 4 Ammonia (R00084, EC 2.5.1.61). Catalysed by hydroxymethylbilane synthase: AOY20_02880.
* Hydroxymethylbilane <=> Uroporphyrinogen III. Hydroxymethylbilane <=> Uroporphyrinogen III + H2O (R03165, EC 4.2.1.75). Catalysed by uroporphyrinogen-III synthase: AOY20_02875.
* Uroporphyrinogen III <=> Precorrin 2. 2 S-Adenosyl-L-methionine + Uroporphyrinogen III <=> 2 S-Adenosyl-L-homocysteine + Precorrin 2 (R03194, EC 2.1.1.107). Catalysed by uroporphyrin-III C-methyltransferase / precorrin-2 dehydrogenase / sirohydrochlorin ferrochelatase: AOY20_00810.
* Precorrin 2 <=> Sirohydrochlorin. Precorrin 2 + NAD+ <=> Sirohydrochlorin + NADH + H+ (R03947, EC 1.3.1.76). Catalysed by uroporphyrin-III C-methyltransferase / precorrin-2 dehydrogenase / sirohydrochlorin ferrochelatase: AOY20_00810.
* Isocitrate <=> Glyoxylate. Isocitrate <=> Succinate + Glyoxylate (R00479, EC 4.1.3.1). Catalysed by isocitrate/methylisocitrate lyase: AOY20_08230.
* 3-Phospho-D-glycerate <=> 3-Phosphonooxypyruvate. 3-Phospho-D-glycerate + NAD+ <=> 3-Phosphonooxypyruvate + NADH + H+ (R01513, EC 1.1.1.95). Catalysed by D-3-phosphoglycerate dehydrogenase / 2-oxoglutarate reductase: AOY20_05435.
* D-Ribose 5-phosphate <=> 5-Phospho-alpha-D-ribose 1-diphosphate. ATP + D-Ribose 5-phosphate <=> AMP + 5-Phospho-alpha-D-ribose 1-diphosphate (R01049, EC 2.7.6.1). Catalysed by ribose-phosphate pyrophosphokinase: AOY20_07495.
* L-Serine <=> O-Acetyl-L-serine. L-Serine + Acetyl-CoA <=> O-Acetyl-L-serine + CoA (R00586, EC 2.3.1.30). Catalysed by serine O-acetyltransferase: AOY20_09835, AOY20_13390.
* Hydrogen sulfide + O-Acetyl-L-serine <=> Acetate + L-Cysteine. O-Acetyl-L-serine + Hydrogen sulfide <=> L-Cysteine + Acetate (R00897, EC 2.5.1.47). Catalysed by cysteine synthase: AOY20_10985.
* L-Serine <=> 5,10-Methylenetetrahydromethanopterin. L-Serine + 5,6,7,8-Tetrahydromethanopterin <=> 5,10-Methylenetetrahydromethanopterin + Glycine + H2O (R09099, EC 2.1.2.1). Catalysed by glycine hydroxymethyltransferase: glyA.
* 2-Phospho-D-glycerate <=> 3-Phospho-D-glycerate (R01518, EC 5.4.2.12). Catalysed by 2,3-bisphosphoglycerate-independent phosphoglycerate mutase: AOY20_03010.
* alpha-D-Glucose 6-phosphate <=> beta-D-Fructose 6-phosphate (R02740, EC 5.3.1.9). Catalysed by glucose-6-phosphate isomerase: AOY20_03680.
* Toluate <=> cis-1,2-Dihydroxy-4-methylcyclohexa-3,5-diene-1-carboxylate. Toluate + Oxygen + NADPH + H+ <=> cis-1,2-Dihydroxy-4-methylcyclohexa-3,5-diene-1-carboxylate + NADP+ (R05291, EC 1.14.12.-). Catalysed by benzoate/toluate 1,2-dioxygenase subunit alpha: AOY20_11300; benzoate/toluate 1,2-dioxygenase subunit beta: AOY20_11295; benzoate/toluate 1,2-dioxygenase reductase component: AOY20_11290.
* cis-1,2-Dihydroxy-4-methylcyclohexa-3,5-diene-1-carboxylate <=> 4-Methylcatechol. cis-1,2-Dihydroxy-4-methylcyclohexa-3,5-diene-1-carboxylate + NADP+ <=> 4-Methylcatechol + CO2 + NADPH + H+ (R05293, EC 1.3.1.67). Catalysed by dihydroxycyclohexadiene carboxylate dehydrogenase: AOY20_11285.
* 2,5-Dihydroxybenzoate <=> Maleylpyruvate. 2,5-Dihydroxybenzoate + Oxygen <=> Maleylpyruvate (R02656, EC 1.13.11.4). Catalysed by gentisate 1,2-dioxygenase: AOY20_07140.
* Maleylpyruvate <=> 3-Fumarylpyruvate (R03868, EC 5.2.1.4). Catalysed by maleylpyruvate isomerase: AOY20_07150.
* 3-Fumarylpyruvate <=> Fumarate + Pyruvate. 3-Fumarylpyruvate + H2O <=> Fumarate + Pyruvate (R01085, EC 3.7.1.20). Catalysed by fumarylpyruvate hydrolase: AOY20_07155.
* 3,4-Dihydroxybenzoate <=> 3-Carboxy-cis,cis-muconate. 3,4-Dihydroxybenzoate + Oxygen <=> 3-Carboxy-cis,cis-muconate (R01631, EC 1.13.11.3). Catalysed by protocatechuate 3,4-dioxygenase, alpha subunit: AOY20_07220; protocatechuate 3,4-dioxygenase, beta subunit: AOY20_07215.
* 4-Hydroxybenzoate <=> 3,4-Dihydroxybenzoate. 4-Hydroxybenzoate + Oxygen + NADPH + H+ <=> 3,4-Dihydroxybenzoate + NADP+ + H2O (R01298, EC 1.14.13.2). Catalysed by p-hydroxybenzoate 3-monooxygenase: AOY20_07175.
* 3-Hydroxybenzoate <=> 2,5-Dihydroxybenzoate. 3-Hydroxybenzoate + Oxygen + NADH + H+ <=> 2,5-Dihydroxybenzoate + NAD+ + H2O (R02589, EC 1.14.13.24). Catalysed by 3-hydroxybenzoate 6-monooxygenase: AOY20_07145.
* Benzoate <=> (1R,6S)-1,6-Dihydroxycyclohexa-2,4-diene-1-carboxylate. Benzoate + NADPH + H+ + Oxygen <=> (1R,6S)-1,6-Dihydroxycyclohexa-2,4-diene-1-carboxylate + NADP+ (R05622, EC 1.14.12.10). Catalysed by benzoate/toluate 1,2-dioxygenase subunit alpha: AOY20_11300; benzoate/toluate 1,2-dioxygenase subunit beta: AOY20_11295; benzoate/toluate 1,2-dioxygenase reductase component: AOY20_11290.
* S-(Hydroxymethyl)glutathione <=> S-Formylglutathione. S-(Hydroxymethyl)glutathione + NAD+ <=> S-Formylglutathione + NADH + H+ (R06983, EC 1.1.1.284). Catalysed by S-(hydroxymethyl)glutathione dehydrogenase / alcohol dehydrogenase: AOY20_11715, AOY20_12730.
* S-Formylglutathione <=> Formate. S-Formylglutathione + H2O <=> Formate + Glutathione (R00527, EC 3.1.2.12). Catalysed by S-formylglutathione hydrolase: AOY20_01115.
* D-Gluconic acid <=> 2-Keto-D-gluconic acid. D-Gluconic acid + NADP+ <=> 2-Keto-D-gluconic acid + NADPH + H+ (R01739, EC 1.1.1.215). Catalysed by glyoxylate/hydroxypyruvate/2-ketogluconate reductase: AOY20_12920.
* L-Aspartate 4-semialdehyde <=> (2S,4S)-4-Hydroxy-2,3,4,5-tetrahydrodipicolinate. L-Aspartate 4-semialdehyde + Pyruvate <=> (2S,4S)-4-Hydroxy-2,3,4,5-tetrahydrodipicolinate + H2O (R10147, EC 4.3.3.7). Catalysed by 4-hydroxy-tetrahydrodipicolinate synthase: AOY20_04400.
* L-2,4-Diaminobutanoate <=> 1,3-Diaminopropane. L-2,4-Diaminobutanoate <=> 1,3-Diaminopropane + CO2 (R07650, EC 4.1.1.86). Catalysed by L-2,4-diaminobutyrate decarboxylase: AOY20_08445.
* 3-Hydroxypimeloyl-CoA <=> 3-Oxopimeloyl-CoA. 3-Hydroxypimeloyl-CoA + NAD+ <=> 3-Oxopimeloyl-CoA + NADH + H+ (R05305, EC 1.1.1.35). Catalysed by 3-hydroxyacyl-CoA dehydrogenase / enoyl-CoA hydratase / 3-hydroxybutyryl-CoA epimerase / enoyl-CoA isomerase: fadB; 3-hydroxyacyl-CoA dehydrogenase: AOY20_11490, AOY20_12345.
* 3-Oxopimeloyl-CoA <=> Glutaryl-CoA. 3-Oxopimeloyl-CoA + CoA <=> Glutaryl-CoA + Acetyl-CoA (R05586, EC 2.3.1.16). Catalysed by acetyl-CoA acyltransferase: fadA.
* 5-Hydroxyisourate <=> 5-Hydroxy-2-oxo-4-ureido-2,5-dihydro-1H-imidazole-5-carboxylate. 5-Hydroxyisourate + H2O <=> 5-Hydroxy-2-oxo-4-ureido-2,5-dihydro-1H-imidazole-5-carboxylate (R06601, EC 3.5.2.17). Catalysed by 5-hydroxyisourate hydrolase: AOY20_04625, AOY20_13170.
* 5-Hydroxy-2-oxo-4-ureido-2,5-dihydro-1H-imidazole-5-carboxylate <=> (S)-Allantoin. 5-Hydroxy-2-oxo-4-ureido-2,5-dihydro-1H-imidazole-5-carboxylate <=> (S)-Allantoin + CO2 (R06604, EC 4.1.1.97). Catalysed by 2-oxo-4-hydroxy-4-carboxy-5-ureidoimidazoline decarboxylase: AOY20_04630.
* (S)-Allantoin <=> Allantoate. (S)-Allantoin + H2O <=> Allantoate (R02425, EC 3.5.2.5). Catalysed by allantoinase: AOY20_04635.
* Allantoate <=> (S)-Ureidoglycolate + Urea. Allantoate + H2O <=> (S)-Ureidoglycolate + Urea (R02422, EC 3.5.3.4). Catalysed by allantoicase: AOY20_04605.
* Urea <=> HCO3- + Ammonia. Urea + 2 H2O <=> HCO3- + 2 Ammonia (R13420, EC 3.5.1.5). Catalysed by urease subunit alpha: ureC (AOY20_08265); urease subunit beta: AOY20_08260; urease subunit gamma: ureA (AOY20_08255).
* Ammonia <=> L-Glutamine. ATP + L-Glutamate + Ammonia <=> ADP + Orthophosphate + L-Glutamine (R00253, EC 6.3.1.2). Catalysed by glutamine synthetase: glnA (AOY20_08065).
* (S)-Allantoin <=> (R)(-)-Allantoin (R03925, EC 5.1.99.3). Catalysed by allantoin racemase: AOY20_07405.
* Urate <=> 5-Hydroxyisourate. Urate + NADH + H+ + Oxygen <=> 5-Hydroxyisourate + NAD+ + H2O (R09514, EC 1.14.13.113). Catalysed by FAD-dependent urate hydroxylase: AOY20_04610.
* Acrylic acid <=> Acrylamide. Acrylic acid + Ammonia <=> Acrylamide + H2O (R05551, EC 3.5.1.4). Catalysed by amidase: AOY20_00070, amiE (AOY20_04560), AOY20_14300.
* 3'-Phosphoadenylyl sulfate <=> Adenylyl sulfate. 3'-Phosphoadenylyl sulfate + H2O <=> Adenylyl sulfate + Orthophosphate (R00508, EC 3.1.3.7). Catalysed by 3'(2'), 5'-bisphosphate nucleotidase: AOY20_10365.
* O-Succinyl-L-homoserine + Hydrogen sulfide <=> L-Homocysteine + Succinate (R01288, EC 2.5.1.-). Catalysed by O-succinylhomoserine sulfhydrylase: AOY20_10490.
* 3-Oxoadipate <=> 3-Oxoadipyl-CoA. Succinyl-CoA + 3-Oxoadipate <=> Succinate + 3-Oxoadipyl-CoA (R02990, EC 2.8.3.6). Catalysed by 3-oxoadipate CoA-transferase, alpha subunit: AOY20_07185, AOY20_11275; 3-oxoadipate CoA-transferase, beta subunit: AOY20_07190, AOY20_11270.
* Thiosulfate <=> Sulfite. Thiosulfate + Cyanide ion <=> Sulfite + Thiocyanate (R01931, EC 2.8.1.1). Catalysed by thiosulfate/3-mercaptopyruvate sulfurtransferase: AOY20_04460.
* D-Glucose 1-phosphate <=> UDP-glucose. UTP + D-Glucose 1-phosphate <=> Diphosphate + UDP-glucose (R00289, EC 2.7.7.9). Catalysed by UTP--glucose-1-phosphate uridylyltransferase: AOY20_03690.
* UDP-glucose <=> UDP-glucuronate. UDP-glucose + H2O + 2 NAD+ <=> UDP-glucuronate + 2 NADH + 2 H+ (R00286, EC 1.1.1.22). Catalysed by UDPglucose 6-dehydrogenase: AOY20_03685.
* O-Phospho-L-serine <=> L-Serine. O-Phospho-L-serine + H2O <=> L-Serine + Orthophosphate (R00582, EC 3.1.3.3). Catalysed by phosphoserine phosphatase: AOY20_04425; phosphoserine / homoserine phosphotransferase: AOY20_00440.
* (R)-Lactate <=> Pyruvate. (R)-Lactate + NAD+ <=> Pyruvate + NADH + H+ (R00704, EC 1.1.1.28). Catalysed by D-lactate dehydrogenase (quinone): AOY20_12865.
* Ethanol <=> Acetaldehyde. Ethanol + NADP+ <=> Acetaldehyde + NADPH + H+ (R00746, EC 1.1.1.2). Catalysed by alcohol dehydrogenase (NADP+): AOY20_11345.
* Ethanol <=> Acetaldehyde. Ethanol + NAD+ <=> Acetaldehyde + NADH + H+ (R00754, EC 1.1.1.1). Catalysed by alcohol dehydrogenase: AOY20_00775; S-(hydroxymethyl)glutathione dehydrogenase / alcohol dehydrogenase: AOY20_11715, AOY20_12730.
* D-Fructose 1-phosphate <=> Glycerone phosphate. D-Fructose 1-phosphate <=> Glycerone phosphate + D-Glyceraldehyde (R02568, EC 4.1.2.13). Catalysed by fructose-bisphosphate aldolase, class II: AOY20_11865.
* D-Glucose 1-phosphate <=> alpha-D-Glucose 6-phosphate (R00959, EC 5.4.2.2). Catalysed by phosphomannomutase / phosphoglucomutase: AOY20_07025.
* Butanal <=> Butanoyl-CoA. Butanal + CoA + NAD+ <=> Butanoyl-CoA + NADH + H+ (R01172, EC 1.2.1.10, 1.2.1.87). Catalysed by acetaldehyde/propanal dehydrogenase: AOY20_01980.
* Pyridoxamine <=> Pyridoxal. Pyridoxamine + H2O + Oxygen <=> Pyridoxal + Ammonia + Hydrogen peroxide (R01710, EC 1.4.3.5). Catalysed by pyridoxamine 5'-phosphate oxidase: AOY20_04810.
* Pyridoxine <=> Pyridoxal. Pyridoxine + Oxygen <=> Pyridoxal + Hydrogen peroxide (R01711, EC 1.4.3.5). Catalysed by pyridoxamine 5'-phosphate oxidase: AOY20_04810.
* L-Homoserine <=> O-Phospho-L-homoserine. ATP + L-Homoserine <=> ADP + O-Phospho-L-homoserine (R01771, EC 2.7.1.39). Catalysed by phosphoserine / homoserine phosphotransferase: AOY20_00440; homoserine kinase type II: AOY20_05060.
* O-Phospho-L-homoserine <=> L-Threonine. O-Phospho-L-homoserine + H2O <=> L-Threonine + Orthophosphate (R01466, EC 4.2.3.1). Catalysed by threonine synthase: AOY20_02980.
* L-Homoserine <=> L-Aspartate 4-semialdehyde. L-Homoserine + NAD+ <=> L-Aspartate 4-semialdehyde + NADH + H+ (R01773, EC 1.1.1.3). Catalysed by homoserine dehydrogenase: AOY20_02975.
* L-Homoserine <=> L-Aspartate 4-semialdehyde. L-Homoserine + NADP+ <=> L-Aspartate 4-semialdehyde + NADPH + H+ (R01775, EC 1.1.1.3). Catalysed by homoserine dehydrogenase: AOY20_02975.
* L-Homoserine <=> O-Succinyl-L-homoserine. Succinyl-CoA + L-Homoserine <=> CoA + O-Succinyl-L-homoserine (R01777, EC 2.3.1.46). Catalysed by homoserine O-acetyltransferase/O-succinyltransferase: AOY20_01785, AOY20_03915.
* 2,4-Diketo-3-deoxy-L-fuconate <=> (S)-Lactate. 2,4-Diketo-3-deoxy-L-fuconate + H2O <=> (S)-Lactate + Pyruvate (R10691, EC 3.7.1.26). Catalysed by 2,4-didehydro-3-deoxy-L-rhamnonate hydrolase: AOY20_06865.
* N-Succinyl-LL-2,6-diaminoheptanedioate <=> LL-2,6-Diaminoheptanedioate. N-Succinyl-LL-2,6-diaminoheptanedioate + H2O <=> Succinate + LL-2,6-Diaminoheptanedioate (R02734, EC 3.5.1.18). Catalysed by succinyl-diaminopimelate desuccinylase: AOY20_07780.
* LL-2,6-Diaminoheptanedioate <=> meso-2,6-Diaminoheptanedioate (R02735, EC 5.1.1.7). Catalysed by diaminopimelate epimerase: dapF (AOY20_14165).
* meso-2,6-Diaminoheptanedioate <=> L-Lysine. meso-2,6-Diaminoheptanedioate <=> L-Lysine + CO2 (R00451, EC 4.1.1.20). Catalysed by diaminopimelate decarboxylase: AOY20_14170.
* 4-Hydroxy-3-methoxy-benzaldehyde <=> Vanillate. 4-Hydroxy-3-methoxy-benzaldehyde + NAD+ + H2O <=> Vanillate + NADH + H+ (R05699, EC 1.2.1.67). Catalysed by vanillin dehydrogenase: AOY20_07250.
* Vanillate <=> 3,4-Dihydroxybenzoate. Vanillate + Oxygen + NADH + H+ <=> 3,4-Dihydroxybenzoate + NAD+ + H2O + Formaldehyde (R05274, EC 1.14.13.82). Catalysed by vanillate monooxygenase: AOY20_07280; vanillate monooxygenase ferredoxin subunit: AOY20_07275.
* 2-Carboxy-2,5-dihydro-5-oxofuran-2-acetate <=> 3-Carboxy-cis,cis-muconate (R03307, EC 5.5.1.2). Catalysed by 3-carboxy-cis,cis-muconate cycloisomerase: AOY20_07200.
* 2-Carboxy-2,5-dihydro-5-oxofuran-2-acetate <=> 2-Oxo-2,3-dihydrofuran-5-acetate. 2-Carboxy-2,5-dihydro-5-oxofuran-2-acetate <=> 2-Oxo-2,3-dihydrofuran-5-acetate + CO2 (R03470, EC 4.1.1.44). Catalysed by 4-carboxymuconolactone decarboxylase: AOY20_07210.
* 7-Methyl-3-oxo-6-octenoyl-CoA <=> 5-Methylhex-4-enoyl-CoA + Acetyl-CoA. 7-Methyl-3-oxo-6-octenoyl-CoA + CoA <=> 5-Methylhex-4-enoyl-CoA + Acetyl-CoA (R08091, EC 2.3.1.16). Catalysed by acetyl-CoA acyltransferase: fadA.
* (2E)-5-Methylhexa-2,4-dienoyl-CoA <=> 3-Hydroxy-5-methylhex-4-enoyl-CoA. (2E)-5-Methylhexa-2,4-dienoyl-CoA + H2O <=> 3-Hydroxy-5-methylhex-4-enoyl-CoA (R08093, EC 4.2.1.17). Catalysed by enoyl-CoA hydratase: AOY20_13465; 3-hydroxyacyl-CoA dehydrogenase / enoyl-CoA hydratase / 3-hydroxybutyryl-CoA epimerase / enoyl-CoA isomerase: fadB.
* 3-Hydroxy-5-methylhex-4-enoyl-CoA <=> 5-Methyl-3-oxo-4-hexenoyl-CoA. 3-Hydroxy-5-methylhex-4-enoyl-CoA + NAD+ <=> 5-Methyl-3-oxo-4-hexenoyl-CoA + NADH + H+ (R08094, EC 1.1.1.35). Catalysed by 3-hydroxyacyl-CoA dehydrogenase / enoyl-CoA hydratase / 3-hydroxybutyryl-CoA epimerase / enoyl-CoA isomerase: fadB.
* 5-Methyl-3-oxo-4-hexenoyl-CoA <=> 3-Methylcrotonyl-CoA. 5-Methyl-3-oxo-4-hexenoyl-CoA + CoA <=> 3-Methylcrotonyl-CoA + Acetyl-CoA (R08095, EC 2.3.1.16). Catalysed by acetyl-CoA acyltransferase: fadA.
* O-Phospho-L-serine <=> 3-Phosphonooxypyruvate. O-Phospho-L-serine + 2-Oxoglutarate <=> 3-Phosphonooxypyruvate + L-Glutamate (R04173, EC 2.6.1.52). Catalysed by phosphoserine aminotransferase: AOY20_13985.
* 2,3,4,5-Tetrahydrodipicolinate <=> (2S,4S)-4-Hydroxy-2,3,4,5-tetrahydrodipicolinate. 2,3,4,5-Tetrahydrodipicolinate + NAD+ + H2O <=> (2S,4S)-4-Hydroxy-2,3,4,5-tetrahydrodipicolinate + NADH + H+ (R04198, EC 1.17.1.8). Catalysed by 4-hydroxy-tetrahydrodipicolinate reductase: AOY20_03775.
* 2,3,4,5-Tetrahydrodipicolinate <=> (2S,4S)-4-Hydroxy-2,3,4,5-tetrahydrodipicolinate. 2,3,4,5-Tetrahydrodipicolinate + NADP+ + H2O <=> (2S,4S)-4-Hydroxy-2,3,4,5-tetrahydrodipicolinate + NADPH + H+ (R04199, EC 1.17.1.8). Catalysed by 4-hydroxy-tetrahydrodipicolinate reductase: AOY20_03775.
* 3-Chloro-cis,cis-muconate <=> Protoanemonin. 3-Chloro-cis,cis-muconate <=> Protoanemonin + Hydrochloric acid + CO2 (R05390, EC 5.5.1.1). Catalysed by muconate cycloisomerase: AOY20_11315.
* 2,3,4,5-Tetrahydrodipicolinate <=> N-Succinyl-2-L-amino-6-oxoheptanedioate. Succinyl-CoA + 2,3,4,5-Tetrahydrodipicolinate + H2O <=> CoA + N-Succinyl-2-L-amino-6-oxoheptanedioate (R04365, EC 2.3.1.117). Catalysed by 2,3,4,5-tetrahydropyridine-2,6-dicarboxylate N-succinyltransferase: dapD (AOY20_13720).
* N-Succinyl-LL-2,6-diaminoheptanedioate <=> N-Succinyl-2-L-amino-6-oxoheptanedioate. N-Succinyl-LL-2,6-diaminoheptanedioate + 2-Oxoglutarate <=> N-Succinyl-2-L-amino-6-oxoheptanedioate + L-Glutamate (R04475, EC 2.6.1.17). Catalysed by acetylornithine/N-succinyldiaminopimelate aminotransferase: AOY20_08550; N-succinyldiaminopimelate aminotransferase: AOY20_12570.
* 4-Methylmuconolactone <=> 3-Methyl-cis,cis-hexadienedioate (R05300, EC 5.5.1.1). Catalysed by muconate cycloisomerase: AOY20_11315.
* trans-3-Chloro-2-propene-1-ol <=> trans-3-Chloroallyl aldehyde. trans-3-Chloro-2-propene-1-ol + NAD+ <=> trans-3-Chloroallyl aldehyde + NADH + H+ (R05233, EC 1.1.1.1). Catalysed by alcohol dehydrogenase: AOY20_00775; S-(hydroxymethyl)glutathione dehydrogenase / alcohol dehydrogenase: AOY20_11715, AOY20_12730.
* cis-3-Chloro-2-propene-1-ol <=> cis-3-Chloroallyl aldehyde. cis-3-Chloro-2-propene-1-ol + NAD+ <=> cis-3-Chloroallyl aldehyde + NADH + H+ (R05234, EC 1.1.1.1). Catalysed by alcohol dehydrogenase: AOY20_00775; S-(hydroxymethyl)glutathione dehydrogenase / alcohol dehydrogenase: AOY20_11715, AOY20_12730.
* 2,4-Dichlorophenol <=> 3,5-Dichlorocatechol. 2,4-Dichlorophenol + Oxygen + NADPH + H+ <=> 3,5-Dichlorocatechol + NADP+ + H2O (R03997, EC 1.14.13.20). Catalysed by 2,4-dichlorophenol 6-monooxygenase: AOY20_13805.
* 2-Hydroxy-6-oxoocta-2,4,7-trienoate <=> 2-Hydroxy-2,4-pentadienoate + Acrylic acid. 2-Hydroxy-6-oxoocta-2,4,7-trienoate + H2O <=> 2-Hydroxy-2,4-pentadienoate + Acrylic acid (R05362, EC 3.7.1.9). Catalysed by 2-hydroxymuconate-semialdehyde hydrolase: AOY20_01960.
* Benzoylacetyl-CoA <=> Benzoyl-CoA. Benzoylacetyl-CoA + CoA <=> Benzoyl-CoA + Acetyl-CoA (R05506, EC 2.3.1.16). Catalysed by acetyl-CoA acyltransferase: fadA.
* 3-(2,3-Dihydroxyphenyl)propanoate <=> 2-Hydroxy-6-oxonona-2,4-diene-1,9-dioate. 3-(2,3-Dihydroxyphenyl)propanoate + Oxygen <=> 2-Hydroxy-6-oxonona-2,4-diene-1,9-dioate (R04376, EC 1.13.11.16). Catalysed by 2,3-dihydroxyphenylpropionate 1,2-dioxygenase: AOY20_01930.
* 3-(3-Hydroxyphenyl)propanoic acid <=> 3-(2,3-Dihydroxyphenyl)propanoate. 3-(3-Hydroxyphenyl)propanoic acid + Oxygen + NADH + H+ <=> 3-(2,3-Dihydroxyphenyl)propanoate + H2O + NAD+ (R06786, EC 1.14.13.127). Catalysed by 3-(3-hydroxy-phenyl)propionate hydroxylase: mhpA.
* Phenylpropanoate <=> cis-3-(Carboxy-ethyl)-3,5-cyclo-hexadiene-1,2-diol. Phenylpropanoate + Oxygen + NADH + H+ <=> cis-3-(Carboxy-ethyl)-3,5-cyclo-hexadiene-1,2-diol + NAD+ (R06782, EC 1.14.12.19). Catalysed by 3-phenylpropionate/trans-cinnamate dioxygenase ferredoxin reductase component: AOY20_01925; 3-phenylpropionate/trans-cinnamate dioxygenase subunit alpha: AOY20_01950; 3-phenylpropionate/trans-cinnamate dioxygenase subunit beta: AOY20_01945; 3-phenylpropionate/trans-cinnamate dioxygenase ferredoxin component: AOY20_01940.
* cis-3-(Carboxy-ethyl)-3,5-cyclo-hexadiene-1,2-diol <=> 3-(2,3-Dihydroxyphenyl)propanoate. cis-3-(Carboxy-ethyl)-3,5-cyclo-hexadiene-1,2-diol + NAD+ <=> 3-(2,3-Dihydroxyphenyl)propanoate + NADH + H+ (R06784, EC 1.3.1.87). Catalysed by 2,3-dihydroxy-2,3-dihydrophenylpropionate dehydrogenase: AOY20_01935.
* 4-Chlorophenol <=> 4-Chlorocatechol. 4-Chlorophenol + Oxygen + NADPH + H+ <=> 4-Chlorocatechol + NADP+ + H2O (R05441, EC 1.14.13.20). Catalysed by 2,4-dichlorophenol 6-monooxygenase: AOY20_13805.
* 4-Chlorocatechol <=> 3-Chloro-cis,cis-muconate. 4-Chlorocatechol + Oxygen <=> 3-Chloro-cis,cis-muconate (R04258, EC 1.13.11.1). Catalysed by catechol 1,2-dioxygenase: AOY20_11305.
* Ferulate <=> Feruloyl-CoA. Ferulate + CoA + ATP <=> Feruloyl-CoA + Products of ATP breakdown (R05744, EC 6.2.1.34). Catalysed by trans-feruloyl-CoA synthase: AOY20_07245.
* 1-Hydroxymethylnaphthalene <=> 1-Naphthaldehyde. 1-Hydroxymethylnaphthalene + NAD+ <=> 1-Naphthaldehyde + NADH + H+ (R06917, EC 1.1.1.1). Catalysed by alcohol dehydrogenase: AOY20_00775; S-(hydroxymethyl)glutathione dehydrogenase / alcohol dehydrogenase: AOY20_11715, AOY20_12730.
* (2-Naphthyl)methanol <=> 2-Naphthaldehyde. (2-Naphthyl)methanol + NAD+ <=> 2-Naphthaldehyde + NADH + H+ (R06927, EC 1.1.1.1). Catalysed by alcohol dehydrogenase: AOY20_00775; S-(hydroxymethyl)glutathione dehydrogenase / alcohol dehydrogenase: AOY20_11715, AOY20_12730.
* 2-Phenylacetamide <=> Phenylacetic acid. 2-Phenylacetamide + H2O <=> Phenylacetic acid + Ammonia (R02540, EC 3.5.1.4). Catalysed by amidase: AOY20_00070, amiE, AOY20_14300.
* Benzamide <=> Benzoate. Benzamide + H2O <=> Benzoate + Ammonia (R05590, EC 3.5.1.4). Catalysed by amidase: AOY20_00070, amiE, AOY20_14300.
* Trinitrotoluene <=> 4-Hydroxylamino-2,6-dinitrotoluene. Trinitrotoluene + 2 NADPH + 2 H+ <=> 4-Hydroxylamino-2,6-dinitrotoluene + 2 NADP+ + H2O (R08014, EC 1.-.-.-). Catalysed by nitroreductase / dihydropteridine reductase: AOY20_11855.
* Trinitrotoluene <=> 4-Hydroxylamino-2,6-dinitrotoluene. Trinitrotoluene + 2 NADH + 2 H+ <=> 4-Hydroxylamino-2,6-dinitrotoluene + 2 NAD+ + H2O (R08017, EC 1.-.-.-). Catalysed by nitroreductase / dihydropteridine reductase: AOY20_11855.
* Trinitrotoluene <=> 2-Hydroxylamino-4,6-dinitrotoluene. Trinitrotoluene + 2 NADH + 2 H+ <=> 2-Hydroxylamino-4,6-dinitrotoluene + 2 NAD+ + H2O (R08042, EC 1.-.-.-). Catalysed by nitroreductase / dihydropteridine reductase: AOY20_11855.
* Citronellate <=> Citronellyl-CoA. Citronellate + CoA + ATP <=> Citronellyl-CoA + AMP + Diphosphate (R08088, EC 6.2.1.-). Catalysed by citronellyl-CoA synthetase: AOY20_02005.
* 2-Fluorobenzoate <=> 2-Fluorocyclohexadiene-cis,cis-1,2-diol-1-carboxylate. 2-Fluorobenzoate + NADH + H+ + Oxygen <=> 2-Fluorocyclohexadiene-cis,cis-1,2-diol-1-carboxylate + NAD+ (R08100, EC 1.14.12.10). Catalysed by benzoate/toluate 1,2-dioxygenase subunit alpha: AOY20_11300; benzoate/toluate 1,2-dioxygenase subunit beta: AOY20_11295; benzoate/toluate 1,2-dioxygenase reductase component: AOY20_11290.
* 2-Fluorobenzoate <=> 6-Fluorocyclohexadiene-cis,cis-1,2-diol-1-carboxylate. 2-Fluorobenzoate + NADH + H+ + Oxygen <=> 6-Fluorocyclohexadiene-cis,cis-1,2-diol-1-carboxylate + NAD+ (R08101, EC 1.14.12.10). Catalysed by benzoate/toluate 1,2-dioxygenase subunit alpha: AOY20_11300; benzoate/toluate 1,2-dioxygenase subunit beta: AOY20_11295; benzoate/toluate 1,2-dioxygenase reductase component: AOY20_11290.
* 3-Fluorocatechol <=> 2-Fluoro-cis,cis-muconate. 3-Fluorocatechol + Oxygen <=> 2-Fluoro-cis,cis-muconate (R08114, EC 1.13.11.1). Catalysed by catechol 1,2-dioxygenase: AOY20_11305.
* 4-Fluorocatechol <=> 3-Fluoro-cis,cis-muconate. 4-Fluorocatechol + Oxygen <=> 3-Fluoro-cis,cis-muconate (R08115, EC 1.13.11.1). Catalysed by catechol 1,2-dioxygenase: AOY20_11305.
* 3-Fluoro-cis,cis-muconate <=> 4-Fluoromuconolactone (R08116, EC 5.5.1.1). Catalysed by muconate cycloisomerase: AOY20_11315.
* 3-Fluorobenzoate <=> 3-Fluorocyclohexadiene-cis,cis-1,2-diol-1-carboxylate. 3-Fluorobenzoate + NADH + Oxygen + H+ <=> 3-Fluorocyclohexadiene-cis,cis-1,2-diol-1-carboxylate + NAD+ (R08108, EC 1.14.12.10). Catalysed by benzoate/toluate 1,2-dioxygenase subunit alpha: AOY20_11300; benzoate/toluate 1,2-dioxygenase subunit beta: AOY20_11295; benzoate/toluate 1,2-dioxygenase reductase component: AOY20_11290.
* 3-Fluorocyclohexadiene-cis,cis-1,2-diol-1-carboxylate <=> 3-Fluorocatechol. 3-Fluorocyclohexadiene-cis,cis-1,2-diol-1-carboxylate + NAD+ <=> 3-Fluorocatechol + NADH + CO2 + H+ (R08111, EC 1.3.1.25). Catalysed by dihydroxycyclohexadiene carboxylate dehydrogenase: AOY20_11285.
* 3-Fluorobenzoate <=> 5-Fluorocyclohexadiene-cis,cis-1,2-diol-1-carboxylate. 3-Fluorobenzoate + NADH + H+ + Oxygen <=> 5-Fluorocyclohexadiene-cis,cis-1,2-diol-1-carboxylate + NAD+ (R08109, EC 1.14.12.10). Catalysed by benzoate/toluate 1,2-dioxygenase subunit alpha: AOY20_11300; benzoate/toluate 1,2-dioxygenase subunit beta: AOY20_11295; benzoate/toluate 1,2-dioxygenase reductase component: AOY20_11290.
* 5-Fluorocyclohexadiene-cis,cis-1,2-diol-1-carboxylate <=> 4-Fluorocatechol. 5-Fluorocyclohexadiene-cis,cis-1,2-diol-1-carboxylate + NAD+ <=> 4-Fluorocatechol + NADH + CO2 + H+ (R08112, EC 1.3.1.25). Catalysed by dihydroxycyclohexadiene carboxylate dehydrogenase: AOY20_11285.
* 4-Fluorobenzoate <=> 4-Fluorocyclohexadiene-cis,cis-1,2-diol-1-carboxylate. 4-Fluorobenzoate + NADH + H+ + Oxygen <=> 4-Fluorocyclohexadiene-cis,cis-1,2-diol-1-carboxylate + NAD+ (R08110, EC 1.14.12.10). Catalysed by benzoate/toluate 1,2-dioxygenase subunit alpha: AOY20_11300; benzoate/toluate 1,2-dioxygenase subunit beta: AOY20_11295; benzoate/toluate 1,2-dioxygenase reductase component: AOY20_11290.
* 4-Fluorocyclohexadiene-cis,cis-1,2-diol-1-carboxylate <=> 4-Fluorocatechol. 4-Fluorocyclohexadiene-cis,cis-1,2-diol-1-carboxylate + NAD+ <=> 4-Fluorocatechol + NADH + CO2 + H+ (R08113, EC 1.3.1.25). Catalysed by dihydroxycyclohexadiene carboxylate dehydrogenase: AOY20_11285.
* L-Fuconate <=> 2-Dehydro-3-deoxy-L-fuconate. L-Fuconate <=> 2-Dehydro-3-deoxy-L-fuconate + H2O (R03688, EC 4.2.1.68). Catalysed by L-fuconate dehydratase: AOY20_06870.
* 2-Dehydro-3-deoxy-L-fuconate <=> 2,4-Diketo-3-deoxy-L-fuconate. 2-Dehydro-3-deoxy-L-fuconate + NAD+ <=> 2,4-Diketo-3-deoxy-L-fuconate + NADH + H+ (R10690, EC 1.1.1.434). Catalysed by 2-dehydro-3-deoxy-L-fuconate 4-dehydrogenase: AOY20_06860, AOY20_11565.
* Tetrachlorocatechol <=> Tetrachloro-cis,cis-muconate. Tetrachlorocatechol + Oxygen <=> Tetrachloro-cis,cis-muconate (R09134, EC 1.13.11.1). Catalysed by catechol 1,2-dioxygenase: AOY20_11305.
* Methanesulfonic acid <=> Sulfite. Methanesulfonic acid + Reduced FMN + Oxygen <=> FMN + Sulfite + H2O + Formaldehyde (R10206, EC 1.14.14.34, 1.14.14.5). Catalysed by FMN reductase: AOY20_04900; alkanesulfonate monooxygenase: AOY20_04240.
* 3,24-Dioxocholest-4-en-26-oyl-CoA <=> 3-Oxochol-4-en-24-oyl-CoA. 3,24-Dioxocholest-4-en-26-oyl-CoA + CoA <=> 3-Oxochol-4-en-24-oyl-CoA + Propanoyl-CoA (R13467, EC 2.3.1.16). Catalysed by acetyl-CoA acyltransferase: fadA.
* 3,22-Dioxochol-4-en-24-oyl-CoA <=> 3-Oxopregnene-20-carboxyl-CoA. 3,22-Dioxochol-4-en-24-oyl-CoA + CoA <=> 3-Oxopregnene-20-carboxyl-CoA + Acetyl-CoA (R13471, EC 2.3.1.16). Catalysed by acetyl-CoA acyltransferase: fadA.
* 3-[(3aS,4S,5R,7aS)-5-Hydroxy-7a-methyl-1-oxooctahydro-1H-inden-4-yl]-3-oxopropanoyl-CoA <=> (3aS,4S,5R,7aS)-5-Hydroxy-7a-methyl-1-oxooctahydro-1H-indene-4-carboxyl-CoA + Acetyl-CoA. 3-[(3aS,4S,5R,7aS)-5-Hydroxy-7a-methyl-1-oxooctahydro-1H-inden-4-yl]-3-oxopropanoyl-CoA + CoA <=> (3aS,4S,5R,7aS)-5-Hydroxy-7a-methyl-1-oxooctahydro-1H-indene-4-carboxyl-CoA + Acetyl-CoA (R13479, EC 2.3.1.16). Catalysed by acetyl-CoA acyltransferase: fadA.
* 9-Carboxy-6-methyl-3,7-dioxononanoyl-CoA <=> 7-Carboxy-4-methyl-5-oxoheptanoyl-CoA. 9-Carboxy-6-methyl-3,7-dioxononanoyl-CoA + CoA <=> 7-Carboxy-4-methyl-5-oxoheptanoyl-CoA + Acetyl-CoA (R13483, EC 2.3.1.16). Catalysed by acetyl-CoA acyltransferase: fadA.

## Other genes on the map
* AOY20_12040: 2Fe-2S ferredoxin [K04755]
* AOY20_04895: dimethyl sulfone monooxygenase SfnG [K17228; EC 1.14.14.35]
* AOY20_07255: p-hydroxycinnamoyl CoA hydratase/lyase [K18383; EC 4.1.2.61]

## Modules complete in this genome
* Pentose phosphate pathway, non-oxidative phase, fructose-6P => ribose-5P (M00007)
* Benzoate degradation, benzoate => catechol / methylbenzoate => methylcatechol (M00551)
* Catechol ortho-cleavage, catechol => 3-oxoadipate (M00568)
* Phosphate acetyltransferase-acetate kinase pathway, acetyl-CoA => acetate (M00579)
* CAM (Crassulacean acid metabolism), dark (M00168)
* Methylcitrate cycle (M00982)

## Related pathways
* Glycolysis / Gluconeogenesis; Citrate cycle (TCA cycle); Pentose phosphate pathway; Pentose and glucuronate interconversions; Fructose and mannose metabolism; Purine metabolism; Glycine, serine and threonine metabolism; Lysine biosynthesis; Lysine degradation; Tyrosine metabolism; Phenylalanine metabolism; Chlorocyclohexane and chlorobenzene degradation; Benzoate degradation; Fluorobenzoate degradation; Inositol phosphate metabolism; Pyruvate metabolism; Dioxin degradation; Xylene degradation; Toluene degradation; Chloroalkane and chloroalkene degradation; Naphthalene degradation; Aminobenzoate degradation; Glyoxylate and dicarboxylate metabolism; Nitrotoluene degradation; Styrene degradation; Methane metabolism; Carbon fixation by Calvin cycle; Other carbon fixation pathways; Vitamin B6 metabolism; Nicotinate and nicotinamide metabolism; Pinene, camphor and geraniol degradation; Nitrogen metabolism; Sulfur metabolism; Caprolactam degradation; Steroid degradation
